One subsystem of Model Exported from COBRA Toolbox (emilpaulitz/PCM), a genome-scale metabolic model of an organism or community that the file does not name: 27 reactions and 11 genes.

reaction | equation | compartment | EC | gene rule | PMID
phytyl-diphosphate:homogentisate phytyltransferase (decarboxylating) | Homogentisate + [PR010401] Phytyl_diphosphate + 5.83112 prot_Q8VWJ1 => Diphosphate, Pyrophosphate + 2-Methyl-6-phytylquinol + CO2, carbon dioxide | chloroplast | 2.5.1.115 | At2g18950 | -
S-adenosyl-L-methionine:2-methyl-6-phytyl-1,4-benzoquinol C3-methyltransferase | 2-Methyl-6-phytylquinol + S-Adenosylmethionine + 0.150496 prot_Q9LY74 => H+, proton + 2,3-Dimethyl-5-phytylquinol + Adenosylhomocysteine | chloroplast | 2.1.1.295 | At3g63410 | -
chorismate hydroxymutase | 2 H+, proton + Chorismate + 2.85024 prot_Q9M9V6 => Isochorismate | chloroplast | 5.4.4.2 | At1g18870 | -
chorismate hydroxymutase (reversible) | Isochorismate + 9.62747 prot_Q9M9V6 => 2 H+, proton + Chorismate | chloroplast | 5.4.4.2 | At1g18870 | -
chorismate hydroxymutase | 2 H+, proton + Chorismate + 2.85887 prot_Q9S7H8 => Isochorismate | chloroplast | 5.4.4.2 | At1g74710 | -
chorismate hydroxymutase (reversible) | Isochorismate + 9.65664 prot_Q9S7H8 => 2 H+, proton + Chorismate | chloroplast | 5.4.4.2 | At1g74710 | -
NADH:phylloquinone oxidoreductase | NADH + H+, proton + Phylloquinone + 0.446876 prot_standard => Phylloquinol + NAD+ | chloroplast | 1.6.5.2 | - | -
S-adenosyl-L-methionine:2-phytyl-1,4-naphthoquinol C-methyltransferase (reversible) | H+, proton + Phylloquinol + Adenosylhomocysteine + 18.3403 prot_Q3ED65 => Demethylphylloquinol + S-Adenosylmethionine | chloroplast | 2.1.1.329 | At1g23360 | -
S-adenosyl-L-methionine:2-phytyl-1,4-naphthoquinol C-methyltransferase | Demethylphylloquinol + S-Adenosylmethionine + 18.3403 prot_Q3ED65 => H+, proton + Phylloquinol + Adenosylhomocysteine | chloroplast | 2.1.1.329 | At1g23360 | -
O-succinylbenzoate:CoA ligase (AMP-forming) | Adenosine 5-triphosphate + 3 H+, proton + 2-Succinylbenzoate + CoA + 6.56457 prot_Q8VYJ1 => Adenosine 5-monophosphate + Diphosphate, Pyrophosphate + 2-Succinylbenzoyl-CoA | chloroplast | 6.2.1.26 | At1g30520 | -
4-(2-carboxyphenyl)-4-oxobutanoyl-CoA dehydratase (cyclizing) | 2-Succinylbenzoyl-CoA + 0.446876 prot_standard => H2O, water + 1,4-Dihydroxy-2-naphthoyl-CoA | chloroplast | 4.1.3.36 | - | -
S-adenosyl-L-methionine:2-methyl-6-phytyl-1,4-benzoquinol C3-methyltransferase (reversible) | H+, proton + 2,3-Dimethyl-5-phytylquinol + Adenosylhomocysteine + 0.194986 prot_Q9LY74 => 2-Methyl-6-phytylquinol + S-Adenosylmethionine | chloroplast | 2.1.1.295 | At3g63410 | -
delta-tocopherol lyase (decyclizing) | 2-Methyl-6-phytylquinol + 0.625611 prot_Q94FY7 => delta-Tocopherol | chloroplast | 5.5.1.24 | At4g32770 | -
delta-tocopherol lyase (decyclizing) (reversible) | delta-Tocopherol + 0.754851 prot_Q94FY7 => 2-Methyl-6-phytylquinol | chloroplast | 5.5.1.24 | At4g32770 | -
S-adenosyl-L-methionine:delta-tocopherol 5-O-methyltransferase | delta-Tocopherol + S-Adenosylmethionine + 352546 prot_Q9ZSK1 => H+, proton + beta-Tocopherol + Adenosylhomocysteine | chloroplast | 2.1.1.95 | At1g64970 | -
2-succinyl-5-enolpyruvyl-6-hydroxy-3-cyclohexene-1-carboxylate synthase | alpha-Ketoglutarate, 2-Oxoglutarate + 2 H+, proton + Isochorismate + 1056.57 prot_Q15KI9 => 2-Succinyl-5-enolpyruvyl-6-hydroxy-3-cyclohexene-1-carboxylate + CO2, carbon dioxide | chloroplast | 2.2.1.9 | At1g68890/At1g68900 | -
2-succinyl-6-hydroxy-2,4-cyclohexadiene-1-carboxylate synthase | 2-Succinyl-5-enolpyruvyl-6-hydroxy-3-cyclohexene-1-carboxylate + 0.316337 prot_Q15KI9 => Pyruvate + H+, proton + (1R,6R)-6-Hydroxy-2-succinylcyclohexa-2,4-diene-1-carboxylate | chloroplast | 4.2.99.20 | At1g68890/At1g68900 | -
S-adenosyl-L-methionine:6-geranylgeranyl-2-methylbenzene-1,4-diol C3-methyltransferase (reversible) | H+, proton + 6-Geranylgeranyl-2,3-dimethylbenzene-1,4-diol + Adenosylhomocysteine + 0.136487 prot_Q9LY74 => 6-Geranylgeranyl-2-methylbenzene-1,4-diol + S-Adenosylmethionine | chloroplast | 2.1.1.295 | At3g63410 | -
S-adenosyl-L-methionine:6-geranylgeranyl-2-methylbenzene-1,4-diol C3-methyltransferase | 6-Geranylgeranyl-2-methylbenzene-1,4-diol + S-Adenosylmethionine + 0.150496 prot_Q9LY74 => H+, proton + 6-Geranylgeranyl-2,3-dimethylbenzene-1,4-diol + Adenosylhomocysteine | chloroplast | 2.1.1.295 | At3g63410 | -
NADPH:demethylphylloquinone oxidoreductase | NADPH + H+, proton + 2-Phytyl-1,4-naphthoquinone + 1.78686 prot_Q8GXR9 => NADP+ + Demethylphylloquinol | chloroplast | 1.6.5.12 | At5g08740 | -
NADPH:demethylphylloquinone oxidoreductase (reversible) | NADP+ + Demethylphylloquinol + 3.08091 prot_Q8GXR9 => NADPH + H+, proton + 2-Phytyl-1,4-naphthoquinone | chloroplast | 1.6.5.12 | At5g08740 | -
S-adenosyl-L-methionine:gamma-tocopherol 5-O-methyltransferase | gamma-Tocopherol + S-Adenosylmethionine + 3525.46 prot_Q9ZSK1 => H+, proton + alpha-Tocopherol + Adenosylhomocysteine | chloroplast | 2.1.1.95 | At1g64970 | -
(1R,6R)-6-hydroxy-2-succinylcyclohexa-2,4-diene-1-carboxylate hydrolyase (2-succinylbenzoate-forming) | (1R,6R)-6-Hydroxy-2-succinylcyclohexa-2,4-diene-1-carboxylate + 0.433019 prot_Q15KI9 => H2O, water + 2-Succinylbenzoate | chloroplast | 4.2.1.113 | At1g68890/At1g68900 | -
gamma-tocopherol lyase (decyclizing) | 2,3-Dimethyl-5-phytylquinol + 0.506237 prot_Q94FY7 => gamma-Tocopherol | chloroplast | 5.5.1.24 | At4g32770 | -
gamma-tocopherol lyase (decyclizing) (reversible) | gamma-Tocopherol + 0.677927 prot_Q94FY7 => 2,3-Dimethyl-5-phytylquinol | chloroplast | 5.5.1.24 | At4g32770 | -
geranylgeranyl-diphosphate:homogentisate geranylgeranyltransferase | Geranylgeranyl_diphosphate + Homogentisate + 0.446876 prot_standard => Diphosphate, Pyrophosphate + 6-Geranylgeranyl-2-methylbenzene-1,4-diol + CO2, carbon dioxide | chloroplast | 2.5.1.116 | - | -
phytyl-diphosphate:2-carboxy-1,4-naphthoquinone phytyltransferase | [PR010401] Phytyl_diphosphate + 2-Carboxy-1,4-naphthoquinone + 0.865382 prot_Q0WUA3 => Diphosphate, Pyrophosphate + 2-Phytyl-1,4-naphthoquinone + CO2, carbon dioxide | chloroplast | 2.5.1.130 | At1g60600 | -

Subsystem: Ubiquinone and other terpenoid-quinone biosynthesis